tRNA charging in an organism or community that the file does not name
Subsystem of MAGs_co_1157 (ParkinsonLab/ChickenGIT_modeling), a genome-scale metabolic model of an organism or community that the file does not name. It holds 13 reactions and 14 genes.

1. L-Alanine:tRNA(Ala) ligase (AMP-forming), EC 6.1.1.7
   ATP + L-Alanine + tRNA(Ala) <-> PPi + H+ + AMP + L-Alanyl-tRNA  (cytosol)
   Genes: MAGs_co_1157_fna14_22141_24687
   KEGG R03038; MetaNetX MNXR107903

2. L-Arginine:tRNA(Arg) ligase (AMP-forming), EC 6.1.1.19
   ATP + L-Arginine + tRNA(Arg) <-> PPi + H+ + AMP + L-Arginyl-tRNA  (cytosol)
   Genes: MAGs_co_1157_fna12_47791_46229
   KEGG R03646; MetaNetX MNXR95950

3. Glycine:tRNA(Gly) ligase (AMP-forming), EC 6.1.1.14
   ATP + Glycine + tRNA(Gly) -> PPi + H+ + AMP + Glycyl-tRNA(Gly)  (cytosol)
   Genes: MAGs_co_1157_fna16_34218_32512
   KEGG R03654; MetaNetX MNXR100365

4. L-Histidine:tRNA(His) ligase (AMP-forming), EC 6.1.1.21
   ATP + L-Histidine + tRNA(His) <-> PPi + H+ + AMP + L-Histidyl-tRNA(His)  (cytosol)
   Genes: MAGs_co_1157_fna29_4621_5832
   KEGG R03655; MetaNetX MNXR100643

5. L-Isoleucine:tRNA(Ile) ligase (AMP-forming), EC 6.1.1.5
   ATP + L-Isoleucine + tRNA(Ile) -> PPi + H+ + AMP + L-Isoleucyl-tRNA(Ile)  (cytosol)
   Genes: MAGs_co_1157_fna28_14446_12209 or MAGs_co_1157_fna2_110789_107787
   KEGG R03656; MetaNetX MNXR100820

6. L-Leucine:tRNA(Leu) ligase (AMP-forming), EC 6.1.1.4
   ATP + L-Leucine + tRNA(Leu) <-> PPi + H+ + AMP + L-Leucyl-tRNA  (cytosol)
   Genes: MAGs_co_1157_fna28_14419_12191
   KEGG R03657; MetaNetX MNXR101053

7. L-Methionine:tRNAMet ligase (AMP-forming), EC 6.1.1.10
   ATP + L-Methionine + tRNA(Met) <-> PPi + H+ + AMP + L-Methionyl-tRNA  (cytosol)
   Genes: MAGs_co_1157_fna7_57458_55446
   KEGG R03659; MetaNetX MNXR101488

8. L-Proline:tRNA(Pro) ligase (AMP-forming), EC 6.1.1.15
   ATP + L-Proline + tRNA(Pro) <-> PPi + 2 H+ + AMP + L-Prolyl-tRNA(Pro)  (cytosol)
   Genes: MAGs_co_1157_fna17_11265_9895
   KEGG R03661; MetaNetX MNXR103208

9. L-Serine:tRNA(Ser) ligase (AMP-forming), EC 6.1.1.11
   ATP + L-Serine + tRNA(Ser) <-> PPi + 2 H+ + AMP + L-Seryl-tRNA(Ser)  (cytosol)
   Genes: MAGs_co_1157_fna19_6698_5442
   KEGG R03662; MetaNetX MNXR104350

10. L-Threonine:tRNA(Thr) ligase (AMP-forming), EC 6.1.1.3
   ATP + L-Threonine + tRNA(Thr) <-> PPi + 2 H+ + AMP + L-Threonyl-tRNA(Thr)  (cytosol)
   Genes: MAGs_co_1157_fna13_15919_14225
   KEGG R03663; MetaNetX MNXR104848

11. L-Valine:tRNAVal ligase (AMP-forming), EC 6.1.1.9
   ATP + L-Valine + tRNA(Val) <-> PPi + H+ + AMP + L-Valyl-tRNA(Val)  (cytosol)
   Genes: MAGs_co_1157_fna28_14407_12176 or MAGs_co_1157_fna2_110789_107787
   KEGG R03665; MetaNetX MNXR105186

12. L-Aspartate:tRNA(Asp) ligase (AMP-forming), EC 6.1.1.23
   ATP + L-Aspartate + tRNA(Asp) <-> PPi + H+ + AMP + L-Aspartyl-tRNA(Asp)  (cytosol)
   Genes: MAGs_co_1157_fna5_89403_88432
   KEGG R05577; MetaNetX MNXR96101

13. Lysyl-tRNA synthetase, EC 6.1.1.6
   ATP + L-Lysine + tRNA(Lys) <-> PPi + H+ + AMP + L-Lysine-tRNA (Lys)  (cytosol)
   Genes: MAGs_co_1157_fna2_36934_35429
   KEGG R03658; MetaNetX MNXR101264

Genes: MAGs_co_1157_fna14_22141_24687, MAGs_co_1157_fna12_47791_46229, MAGs_co_1157_fna16_34218_32512, MAGs_co_1157_fna29_4621_5832, MAGs_co_1157_fna28_14446_12209, MAGs_co_1157_fna2_110789_107787, MAGs_co_1157_fna28_14419_12191, MAGs_co_1157_fna7_57458_55446, MAGs_co_1157_fna17_11265_9895, MAGs_co_1157_fna19_6698_5442, MAGs_co_1157_fna13_15919_14225, MAGs_co_1157_fna28_14407_12176, MAGs_co_1157_fna5_89403_88432, MAGs_co_1157_fna2_36934_35429